One subsystem of AGORA 1.03 Leuconostoc gelidum JB7, a genome-scale metabolic model of Leuconostoc gelidum JB7: 157 reactions and 88 genes.

1. meso-2,6-Diaminoheptanedioate transport via proton symport, reversible
   meso-2,6-Diaminoheptanedioate [extracellular space] + proton [extracellular space] <=> meso-2,6-Diaminoheptanedioate [cytosol] + proton [cytosol]

2. 2-Demethylmenaquinone 8 uptake via ABC transporter
   2-Demethylmenaquinone 8 [extracellular space] + ATP [cytosol] + Water [cytosol] => 2-Demethylmenaquinone 8 [cytosol] + ADP [cytosol] + proton [cytosol] + hydrogenphosphate [cytosol]

3. 2-Oxobutanoate transport via proton symport, reversible
   2-Oxobutanoate [extracellular space] + proton [extracellular space] <=> 2-Oxobutanoate [cytosol] + proton [cytosol]

4. 3-Methyl-2-oxopentanoate transport via proton symport reversible
   3-methyl-2-oxopentanoate [extracellular space] + proton [extracellular space] <=> 3-methyl-2-oxopentanoate [cytosol] + proton [cytosol]

5. 4-aminobenzoic acid transport via proton symport
   4-Aminobenzoate [extracellular space] + proton [extracellular space] => 4-Aminobenzoate [cytosol] + proton [cytosol]

6. 4-Hydroxybenzoate transport via proton symport
   4-hydroxybenzoate [extracellular space] + proton [extracellular space] <=> 4-hydroxybenzoate [cytosol] + proton [cytosol]

7. Acetaldehyde Reversible Transport
   acetaldehyde [extracellular space] <=> acetaldehyde [cytosol]

8. N-Acetyl-D-glucosamine transport via PEP:Pyr PTS
   N-acetyl-D-glucosamine [extracellular space] + Phosphoenolpyruvate [cytosol] => N-acetyl-D-glucosamine 6-phosphate(2-) [cytosol] + pyruvate [cytosol]
   Genes: g.25724.CDS.22 and g.25724.CDS.102 and unknown genes

9. Acetate Reversible Transport via Proton Symport
   acetate [extracellular space] + proton [extracellular space] <=> acetate [cytosol] + proton [cytosol]

10. adenine transport in via proton symport, reversible
   Adenine [extracellular space] + proton [extracellular space] <=> Adenine [cytosol] + proton [cytosol]

11. L-alanyl-L-aspartate transport via ABC system
   L-alanyl-L-aspartate [extracellular space] + ATP [cytosol] + Water [cytosol] => ADP [cytosol] + L-alanyl-L-aspartate [cytosol] + proton [cytosol] + hydrogenphosphate [cytosol]
   Genes: g.25724.CDS.49 or g.25724.CDS.648 or g.25724.CDS.88 or (g.25724.CDS.826 or g.25724.CDS.836)

12. L-alanyl-L-glutamine transport via ABC system
   L-alanyl-L-glutamine [extracellular space] + ATP [cytosol] + Water [cytosol] => ADP [cytosol] + L-alanyl-L-glutamine [cytosol] + proton [cytosol] + hydrogenphosphate [cytosol]
   Genes: g.25724.CDS.49 or g.25724.CDS.648 or g.25724.CDS.88 or (g.25724.CDS.836 or g.25724.CDS.826)

13. L-alanyl-L-glutamate transport via ABC system
   L-alanyl-L-glutamate [extracellular space] + ATP [cytosol] + Water [cytosol] => ADP [cytosol] + L-alanyl-L-glutamate [cytosol] + proton [cytosol] + hydrogenphosphate [cytosol]
   Genes: g.25724.CDS.49 or g.25724.CDS.648 or g.25724.CDS.88 or (g.25724.CDS.836 or g.25724.CDS.826)

14. L-alanylglycine transport via ABC system
   L-alanylglycine [extracellular space] + ATP [cytosol] + Water [cytosol] => ADP [cytosol] + L-alanylglycine [cytosol] + proton [cytosol] + hydrogenphosphate [cytosol]
   Genes: g.25724.CDS.49 or g.25724.CDS.648 or g.25724.CDS.88 or (g.25724.CDS.836 or g.25724.CDS.826)

15. L-alanyl-L-histidine transport via ABC system
   L-alanyl-L-histidine [extracellular space] + ATP [cytosol] + Water [cytosol] => ADP [cytosol] + L-alanyl-L-histidine [cytosol] + proton [cytosol] + hydrogenphosphate [cytosol]
   Genes: g.25724.CDS.49 or g.25724.CDS.648 or g.25724.CDS.88 or (g.25724.CDS.826 or g.25724.CDS.836)

16. L-alanyl-L-leucine transport via ABC system
   L-alanyl-L-leucine [extracellular space] + ATP [cytosol] + Water [cytosol] => ADP [cytosol] + L-alanyl-L-leucine [cytosol] + proton [cytosol] + hydrogenphosphate [cytosol]
   Genes: g.25724.CDS.49 or g.25724.CDS.648 or g.25724.CDS.88 or (g.25724.CDS.826 or g.25724.CDS.836)

17. L-alanyl-L-threonine transport via ABC system
   L-alanyl-L-threonine [extracellular space] + ATP [cytosol] + Water [cytosol] => ADP [cytosol] + L-alanyl-L-threonine [cytosol] + proton [cytosol] + hydrogenphosphate [cytosol]
   Genes: g.25724.CDS.49 or g.25724.CDS.648 or g.25724.CDS.88 or (g.25724.CDS.836 or g.25724.CDS.826)

18. L-Alanine Reversible Transport via Proton Symport
   L-alanine [extracellular space] + proton [extracellular space] <=> L-alanine [cytosol] + proton [cytosol]

19. arbutin transport via PEP:Pyr PTS
   Arbutin [extracellular space] + Phosphoenolpyruvate [cytosol] => Arbutin 6-phosphate [cytosol] + pyruvate [cytosol]
   Genes: g.25724.CDS.660 and g.25724.CDS.660 and g.25724.CDS.102 and g.25724.CDS.660 and g.25724.CDS.22

20. L-arabinose transport via ABC system, EC 3.6.3.17
   L-arabinose [extracellular space] + ATP [cytosol] + Water [cytosol] => ADP [cytosol] + L-arabinose [cytosol] + proton [cytosol] + hydrogenphosphate [cytosol]
   Genes: g.25724.CDS.1609

21. L-arabinose transport via proton symport
   L-arabinose [extracellular space] + proton [extracellular space] <=> L-arabinose [cytosol] + proton [cytosol]
   Genes: g.25724.CDS.17

22. arsenobetaine transport in via ABC system
   Arsenobetaine [extracellular space] + ATP [cytosol] + Water [cytosol] => ADP [cytosol] + Arsenobetaine [cytosol] + proton [cytosol] + hydrogenphosphate [cytosol]
   Genes: g.25724.CDS.491 and g.25724.CDS.675 and g.25724.CDS.491

23. L-asparagine reversible transport via proton symport
   L-asparagine [extracellular space] + proton [extracellular space] <=> L-asparagine [cytosol] + proton [cytosol]

24. L-aspartate reversible transport via proton symport
   L-aspartate(1-) [extracellular space] + proton [extracellular space] <=> L-aspartate(1-) [cytosol] + proton [cytosol]

25. Biotin transport via ABC system
   ATP [cytosol] + Biotin [extracellular space] + Water [cytosol] => ADP [cytosol] + Biotin [cytosol] + proton [cytosol] + hydrogenphosphate [cytosol]
   Genes: g.25724.CDS.872 or g.25724.CDS.911

26. Calcium transport via proton antiport, irreversible
   calcium(2+) [extracellular space] + proton [cytosol] => calcium(2+) [cytosol] + proton [extracellular space]
   Genes: unknown gene

27. cadmium transport out via ABC system, EC 3.6.3.3, 3.6.3.46
   ATP [cytosol] + Cadmium [cytosol] + Water [cytosol] => ADP [cytosol] + Cadmium [extracellular space] + proton [cytosol] + hydrogenphosphate [cytosol]
   Genes: g.25724.CDS.1292

28. cadmium transport out via antiport, reversible
   Cadmium [cytosol] + proton [extracellular space] + potassium [extracellular space] <=> Cadmium [extracellular space] + proton [cytosol] + potassium [cytosol]
   Genes: g.25724.CDS.1770

29. potassium proton antiporter
   proton [extracellular space] + potassium [cytosol] <=> proton [cytosol] + potassium [extracellular space]
   Genes: g.25724.CDS.1706 or g.25724.CDS.1651

30. Zinc transport out via antiport
   proton [extracellular space] + potassium [extracellular space] + Zinc [cytosol] <=> proton [cytosol] + potassium [cytosol] + Zinc [extracellular space]
   Genes: g.25724.CDS.1770

31. zinc transport via ABC system, EC 3.6.3.5
   ATP [cytosol] + Water [cytosol] + Zinc [extracellular space] => ADP [cytosol] + proton [cytosol] + hydrogenphosphate [cytosol] + Zinc [cytosol]
   Genes: (g.25724.CDS.760 or g.25724.CDS.165) and (g.25724.CDS.653 or g.25724.CDS.129) and (g.25724.CDS.79 or g.25724.CDS.82)

32. cellobiose transport via PEPPyr PTS
   cellobiose [extracellular space] + Phosphoenolpyruvate [cytosol] => 6-Phospho-beta-D-glucosyl-(1,4)-D-glucose [cytosol] + pyruvate [cytosol]
   Genes: ((g.25724.CDS.1673 or g.25724.CDS.306 or g.25724.CDS.1084) and (g.25724.CDS.965 or g.25724.CDS.828)) or (g.25724.CDS.414 or g.25724.CDS.1182)

33. L-cysteinylglycine transport via ABC system
   ATP [cytosol] + L-cysteinylglycine [extracellular space] + Water [cytosol] => ADP [cytosol] + L-cysteinylglycine [cytosol] + proton [cytosol] + hydrogenphosphate [cytosol]
   Genes: g.25724.CDS.49 or g.25724.CDS.648 or g.25724.CDS.88 or (g.25724.CDS.836 or g.25724.CDS.826)

34. CO2 Transporter via Diffusion
   carbon dioxide [extracellular space] <=> carbon dioxide [cytosol]
   Genes: unknown gene

35. cobalt transport in/out via permease (no H+)
   Co2+ [cytosol] <=> Co2+ [extracellular space]
   Genes: g.25724.CDS.1037

36. cytosine transport inout via proton symporter
   cytosine [extracellular space] + proton [extracellular space] <=> cytosine [cytosol] + proton [cytosol]

37. Crotono-betaine ABC transport
   ATP [cytosol] + crotonobetaine [extracellular space] + Water [cytosol] => ADP [cytosol] + crotonobetaine [cytosol] + proton [cytosol] + hydrogenphosphate [cytosol]
   Genes: g.25724.CDS.675 and g.25724.CDS.491 and g.25724.CDS.491

38. L-cysteine reversible transport via proton symport
   L-cysteine [extracellular space] + proton [extracellular space] <=> L-cysteine [cytosol] + proton [cytosol]

39. Cytidine Transport in via Proton Symport, Reversible
   Cytidine [extracellular space] + proton [extracellular space] <=> Cytidine [cytosol] + proton [cytosol]

40. diacetyl transport out via proton antiport
   Diacetyl [cytosol] + proton [extracellular space] => Diacetyl [extracellular space] + proton [cytosol]

41. deoxyadenosine transport in via proton symport reversible
   2-deoxyadenosine [extracellular space] + proton [extracellular space] <=> 2-deoxyadenosine [cytosol] + proton [cytosol]

42. D-Alanine Transport via Proton Symport
   D-alanine [extracellular space] + proton [extracellular space] <=> D-alanine [cytosol] + proton [cytosol]
   Genes: g.25724.CDS.1394 or (unknown gene and g.25724.CDS.1394)

43. deoxycytidine transport in via proton symport reversible
   Deoxycytidine [extracellular space] + proton [extracellular space] <=> Deoxycytidine [cytosol] + proton [cytosol]

44. Dextrin uptake via ABC transporter
   ATP [cytosol] + Dextrin [extracellular space] + Water [cytosol] => ADP [cytosol] + Dextrin [cytosol] + proton [cytosol] + hydrogenphosphate [cytosol]

45. Deoxyguanosine transport via proton symport reversible
   Deoxyguanosine [extracellular space] + proton [extracellular space] <=> Deoxyguanosine [cytosol] + proton [cytosol]

46. d_Serine transport via proton symport
   proton [extracellular space] + D-serine [extracellular space] <=> proton [cytosol] + D-serine [cytosol]
   Genes: g.25724.CDS.1394

47. D-Lactate Transport via Proton Symport
   proton [extracellular space] + (R)-lactate [extracellular space] <=> proton [cytosol] + (R)-lactate [cytosol]

48. Na+ lactate / malate H+ antiporter
   proton [cytosol] + (R)-lactate [extracellular space] + (S)-malate(2-) [cytosol] + Sodium [extracellular space] <=> proton [extracellular space] + (R)-lactate [cytosol] + (S)-malate(2-) [extracellular space] + Sodium [cytosol]
   Genes: g.25724.CDS.1733 or g.25724.CDS.156

49. malate-H+/na1[c]-lactate antiporter
   2 proton [extracellular space] + (S)-lactate [cytosol] + (S)-malate(2-) [extracellular space] + Sodium [cytosol] <=> 2 proton [cytosol] + (S)-lactate [extracellular space] + (S)-malate(2-) [cytosol] + Sodium [extracellular space]
   Genes: g.25724.CDS.156 or g.25724.CDS.1733

50. na1[c]/malate symporter
   (S)-malate(2-) [extracellular space] + Sodium [extracellular space] <=> (S)-malate(2-) [cytosol] + Sodium [cytosol]
   Genes: g.25724.CDS.1733 or g.25724.CDS.156

51. Ethanol Reversible Transport
   ethanol [extracellular space] <=> ethanol [cytosol]

52. iron (II) transport via ABC system
   ATP [cytosol] + Fe2+ [extracellular space] + Water [cytosol] => ADP [cytosol] + Fe2+ [cytosol] + proton [cytosol] + hydrogenphosphate [cytosol]

53. iron (III) transport via ABC system, EC 3.6.3.30
   ATP [cytosol] + Fe3+ [extracellular space] + Water [cytosol] => ADP [cytosol] + Fe3+ [cytosol] + proton [cytosol] + hydrogenphosphate [cytosol]
   Genes: unknown gene

54. Folate transport via proton simport
   Folate [extracellular space] + proton [extracellular space] <=> Folate [cytosol] + proton [cytosol]
   Genes: unknown gene

55. formate transport via diffusion
   Formate [extracellular space] <=> Formate [cytosol]

56. D-fructose transport via PEP:Pyr PTS
   D-Fructose [extracellular space] + Phosphoenolpyruvate [cytosol] => D-Fructose 1-phosphate [cytosol] + pyruvate [cytosol]
   Genes: g.25724.CDS.842 and g.25724.CDS.842 and g.25724.CDS.102 and g.25724.CDS.22 and g.25724.CDS.842

57. Galactitol transport via PEP:Pyr PTS
   galactitol [extracellular space] + Phosphoenolpyruvate [cytosol] => Galactitol 1-phosphate [cytosol] + pyruvate [cytosol]
   Genes: unknown genes and g.25724.CDS.102 and g.25724.CDS.22 and unknown gene

58. D-Galactose Transport via Proton Symport
   D-Galactose [extracellular space] + 2 proton [extracellular space] <=> D-Galactose [cytosol] + 2 proton [cytosol]
   Genes: g.25724.CDS.17

59. D-glucosamine transport via PEP:Pyr PTS
   D-Glucosamine [extracellular space] + Phosphoenolpyruvate [cytosol] => D-Glucosamine 6-phosphate [cytosol] + pyruvate [cytosol]
   Genes: g.25724.CDS.102 and g.25724.CDS.22

60. gbbtn[c] ABC transport
   ATP [cytosol] + gamma-butyrobetaine [extracellular space] + Water [cytosol] => ADP [cytosol] + gamma-butyrobetaine [cytosol] + proton [cytosol] + hydrogenphosphate [cytosol]
   Genes: g.25724.CDS.491 and g.25724.CDS.675 and g.25724.CDS.491

61. Glycoaldehydye reversible transport
   glycolaldehyde [extracellular space] <=> glycolaldehyde [cytosol]

62. D-gluconate transport via proton symport, reversible
   D-gluconate [extracellular space] + proton [extracellular space] <=> D-gluconate [cytosol] + proton [cytosol]
   Genes: g.25724.CDS.1252 or g.25724.CDS.1432

63. D-glucose transport via ABC system, EC 3.6.3.17
   ATP [cytosol] + D-glucose [extracellular space] + Water [cytosol] => ADP [cytosol] + D-glucose [cytosol] + proton [cytosol] + hydrogenphosphate [cytosol]
   Genes: g.25724.CDS.1609

64. D-glucose transport via PEP:Pyr PTS
   D-glucose [extracellular space] + Phosphoenolpyruvate [cytosol] => D-Glucose 6-phosphate [cytosol] + pyruvate [cytosol]
   Genes: g.25724.CDS.102 and unknown genes and g.25724.CDS.22 and unknown gene

65. L-glutamine transport via ABC system, EC 3.6.3.21
   ATP [cytosol] + L-glutamine [extracellular space] + Water [cytosol] => ADP [cytosol] + L-glutamine [cytosol] + proton [cytosol] + hydrogenphosphate [cytosol]
   Genes: unknown genes and g.25724.CDS.822

66. L-glutamine reversible transport via proton symport
   L-glutamine [extracellular space] + proton [extracellular space] <=> L-glutamine [cytosol] + proton [cytosol]

67. L-glutamate transport via proton symport, reversible
   L-glutamate(1-) [extracellular space] + proton [extracellular space] <=> L-glutamate(1-) [cytosol] + proton [cytosol]

68. Glycyl-L-asparagine transport via ABC system
   ATP [cytosol] + Glycyl-L-asparagine [extracellular space] + Water [cytosol] => ADP [cytosol] + Glycyl-L-asparagine [cytosol] + proton [cytosol] + hydrogenphosphate [cytosol]
   Genes: g.25724.CDS.49 or g.25724.CDS.648 or g.25724.CDS.88 or (g.25724.CDS.836 or g.25724.CDS.826)

69. Glycyl-L-aspartate transport via ABC system
   ATP [cytosol] + Glycyl-L-aspartate [extracellular space] + Water [cytosol] => ADP [cytosol] + Glycyl-L-aspartate [cytosol] + proton [cytosol] + hydrogenphosphate [cytosol]
   Genes: g.25724.CDS.49 or g.25724.CDS.648 or g.25724.CDS.88 or (g.25724.CDS.836 or g.25724.CDS.826)

70. Glycine betaine transport via ABC system
   ATP [cytosol] + glycine betaine [extracellular space] + Water [cytosol] => ADP [cytosol] + glycine betaine [cytosol] + proton [cytosol] + hydrogenphosphate [cytosol]
   Genes: (g.25724.CDS.491 and g.25724.CDS.491 and g.25724.CDS.675) or g.25724.CDS.675

71. sn-Glycerol 3-phosphate transport via ABC system, EC 3.6.3.20
   ATP [cytosol] + Glycerol 3-phosphate [extracellular space] + Water [cytosol] => ADP [cytosol] + Glycerol 3-phosphate [cytosol] + proton [cytosol] + hydrogenphosphate [cytosol]
   Genes: (g.25724.CDS.990 or g.25724.CDS.316) or g.25724.CDS.173

72. Gly-Cys ABC transporter
   ATP [cytosol] + Gly-Cys [extracellular space] + Water [cytosol] => ADP [cytosol] + Gly-Cys [cytosol] + proton [cytosol] + hydrogenphosphate [cytosol]
   Genes: g.25724.CDS.49 or g.25724.CDS.648 or g.25724.CDS.88 or (g.25724.CDS.826 or g.25724.CDS.836)

73. Glycerol Transport via Channel
   Glycerol [cytosol] <=> Glycerol [extracellular space]
   Genes: g.25724.CDS.1472

74. Glycyl-L-glutamine transport via ABC system
   ATP [cytosol] + Glycyl-L-glutamine [extracellular space] + Water [cytosol] => ADP [cytosol] + Glycyl-L-glutamine [cytosol] + proton [cytosol] + hydrogenphosphate [cytosol]
   Genes: g.25724.CDS.49 or g.25724.CDS.648 or g.25724.CDS.88 or (g.25724.CDS.836 or g.25724.CDS.826)

75. Glycyl-L-glutamate transport via ABC system
   ATP [cytosol] + Glycyl-L-glutamate [extracellular space] + Water [cytosol] => ADP [cytosol] + Glycyl-L-glutamate [cytosol] + proton [cytosol] + hydrogenphosphate [cytosol]
   Genes: g.25724.CDS.49 or g.25724.CDS.648 or g.25724.CDS.88 or (g.25724.CDS.836 or g.25724.CDS.826)

76. Transport of Glycylleucine by the Apical Pept1 Amino Acid Transporters
   Glycylleucine [extracellular space] + proton [extracellular space] => Glycylleucine [cytosol] + proton [cytosol]
   Genes: g.25724.CDS.49 or g.25724.CDS.648 or g.25724.CDS.88 or (g.25724.CDS.836 or g.25724.CDS.826)

77. Glycyl-L-methionine transport via ABC system
   ATP [cytosol] + Glycyl-L-methionine [extracellular space] + Water [cytosol] => ADP [cytosol] + Glycyl-L-methionine [cytosol] + proton [cytosol] + hydrogenphosphate [cytosol]
   Genes: g.25724.CDS.49 or g.25724.CDS.648 or g.25724.CDS.88 or (g.25724.CDS.826 or g.25724.CDS.836)

78. Glycyl-L-phenylalanine transport via ABC system
   ATP [cytosol] + Glycylphenylalanine [extracellular space] + Water [cytosol] => ADP [cytosol] + Glycylphenylalanine [cytosol] + proton [cytosol] + hydrogenphosphate [cytosol]
   Genes: g.25724.CDS.49 or g.25724.CDS.648 or g.25724.CDS.88 or (g.25724.CDS.826 or g.25724.CDS.836)

79. Glycyl-L-proline transport via ABC system
   ATP [cytosol] + Glycylproline [extracellular space] + Water [cytosol] => ADP [cytosol] + Glycylproline [cytosol] + proton [cytosol] + hydrogenphosphate [cytosol]
   Genes: g.25724.CDS.49 or g.25724.CDS.648 or g.25724.CDS.88 or (g.25724.CDS.826 or g.25724.CDS.836)

80. Glycyl-L-tyrosine transport via ABC system
   ATP [cytosol] + Glycyl-L-tyrosine [extracellular space] + Water [cytosol] => ADP [cytosol] + Glycyl-L-tyrosine [cytosol] + proton [cytosol] + hydrogenphosphate [cytosol]
   Genes: g.25724.CDS.49 or g.25724.CDS.648 or g.25724.CDS.88 or (g.25724.CDS.836 or g.25724.CDS.826)

81. Glycine Reversible Transport via Proton Symport
   Glycine [extracellular space] + proton [extracellular space] <=> Glycine [cytosol] + proton [cytosol]
   Genes: g.25724.CDS.1394

82. Transport of Guanine
   Guanine [extracellular space] <=> Guanine [cytosol]

83. guanine transport in via proton symport
   Guanine [extracellular space] + proton [extracellular space] => Guanine [cytosol] + proton [cytosol]

84. H2O Transport via Diffusion
   Water [extracellular space] <=> Water [cytosol]
   Genes: unknown gene

85. Heme transport via ABC system, EC 3.6.3.41
   ATP [cytosol] + Water [cytosol] + Protoheme [extracellular space] => ADP [cytosol] + proton [cytosol] + Protoheme [cytosol] + hydrogenphosphate [cytosol]
   Genes: unknown gene

86. Mercury (Hg+2) ABC transporter
   ATP [cytosol] + Water [cytosol] + Hg2+ [cytosol] => ADP [cytosol] + proton [cytosol] + Hg2+ [extracellular space] + hydrogenphosphate [cytosol]
   Genes: g.25724.CDS.1292

87. L-histidine reversible transport via proton symport
   proton [extracellular space] + L-histidine [extracellular space] <=> proton [cytosol] + L-histidine [cytosol]

88. Hypoxanthine transport irreversible
   Hypoxanthine [extracellular space] => Hypoxanthine [cytosol]
   Genes: g.25724.CDS.1788 or g.25724.CDS.23

89. Indole-3-acetate transport in via proton symport reversible
   proton [extracellular space] + indole-3-acetate [extracellular space] <=> proton [cytosol] + indole-3-acetate [cytosol]

90. Lactose transport via proton symport
   proton [extracellular space] + Lactose [extracellular space] <=> proton [cytosol] + Lactose [cytosol]
   Genes: g.25724.CDS.1132

91. L-leucine reversible transport via proton symport
   proton [extracellular space] + L-leucine [extracellular space] <=> proton [cytosol] + L-leucine [cytosol]

92. L-lysine reversible transport via proton symport
   proton [extracellular space] + L-lysinium(1+) [extracellular space] <=> proton [cytosol] + L-lysinium(1+) [cytosol]
   Genes: g.25724.CDS.374

93. maltohexaose transport via ABC system
   ATP [cytosol] + Water [cytosol] + Maltohexaose [extracellular space] => ADP [cytosol] + proton [cytosol] + Maltohexaose [cytosol] + hydrogenphosphate [cytosol]
   Genes: g.25724.CDS.1125 or g.25724.CDS.1085 or g.25724.CDS.1755

94. Maltotriose transport via ABC system, EC 3.6.3
   ATP [cytosol] + Water [cytosol] + maltotriose [extracellular space] => ADP [cytosol] + proton [cytosol] + maltotriose [cytosol] + hydrogenphosphate [cytosol]
   Genes: unknown gene and g.25724.CDS.1755 and g.25724.CDS.1125 and g.25724.CDS.1085

95. maltose transport via ABC system, EC 3.6.3.19
   ATP [cytosol] + Water [cytosol] + Maltose [extracellular space] => ADP [cytosol] + proton [cytosol] + Maltose [cytosol] + hydrogenphosphate [cytosol]
   Genes: g.25724.CDS.1609 or (g.25724.CDS.1755 and g.25724.CDS.1125 and g.25724.CDS.1085)

96. maltose transport via PEP:Pyr PTS
   Maltose [extracellular space] + Phosphoenolpyruvate [cytosol] => Maltose 6-phosphate [cytosol] + pyruvate [cytosol]
   Genes: unknown genes and g.25724.CDS.22 and g.25724.CDS.102

97. mannotriose transport via ABC transporter
   ATP [cytosol] + Water [cytosol] + mannotriose (beta-1,4) [extracellular space] => ADP [cytosol] + proton [cytosol] + mannotriose (beta-1,4) [cytosol] + hydrogenphosphate [cytosol]

98. mannose transport via ABC transporter
   ATP [cytosol] + Water [cytosol] + D-Mannose [extracellular space] => ADP [cytosol] + proton [cytosol] + D-Mannose [cytosol] + hydrogenphosphate [cytosol]

99. D-mannose transport via PEP:Pyr PTS
   D-Mannose [extracellular space] + Phosphoenolpyruvate [cytosol] => D-Mannose 6-phosphate [cytosol] + pyruvate [cytosol]
   Genes: g.25724.CDS.53 or (g.25724.CDS.164 and g.25724.CDS.22 and g.25724.CDS.291 and g.25724.CDS.102 and g.25724.CDS.291)

100. melibiose transport via ABC system (import)
   ATP [cytosol] + Water [cytosol] + Melibiose [extracellular space] => ADP [cytosol] + proton [cytosol] + Melibiose [cytosol] + hydrogenphosphate [cytosol]

101. L-methionyl-L-alanine transport via ABC system
   ATP [cytosol] + Water [cytosol] + L-methionyl-L-alanine [extracellular space] => ADP [cytosol] + proton [cytosol] + L-methionyl-L-alanine [cytosol] + hydrogenphosphate [cytosol]
   Genes: g.25724.CDS.49 or g.25724.CDS.648 or g.25724.CDS.88 or (g.25724.CDS.836 or g.25724.CDS.826)

102. D-methionine transport via ABC system
   ATP [cytosol] + Water [cytosol] + D-Methionine [extracellular space] => ADP [cytosol] + proton [cytosol] + D-Methionine [cytosol] + hydrogenphosphate [cytosol]
   Genes: g.25724.CDS.852 and (g.25724.CDS.554 or g.25724.CDS.658 or g.25724.CDS.884) and unknown gene

103. L-methionine S-oxide transport via ABC system
   ATP [cytosol] + Water [cytosol] + L-Methionine Sulfoxide [extracellular space] => ADP [cytosol] + proton [cytosol] + L-Methionine Sulfoxide [cytosol] + hydrogenphosphate [cytosol]
   Genes: unknown gene and (g.25724.CDS.554 or g.25724.CDS.658 or g.25724.CDS.884) and g.25724.CDS.852

104. L-methionine-S-oxide reductase, reversible
   L-Methionine Sulfoxide + Reduced thioredoxin <=> Water + L-methionine + Oxidized thioredoxin  (cytosol)
   Genes: g.25724.CDS.1634 or g.25724.CDS.420

105. L-methionine reversible transport via proton symport
   proton [extracellular space] + L-methionine [extracellular space] <=> proton [cytosol] + L-methionine [cytosol]

106. L-methionine R-oxide transport via ABC system
   ATP [cytosol] + Water [cytosol] + L-methionine-R-sulfoxide [extracellular space] => ADP [cytosol] + proton [cytosol] + L-methionine-R-sulfoxide [cytosol] + hydrogenphosphate [cytosol]
   Genes: unknown gene and (g.25724.CDS.884 or g.25724.CDS.658 or g.25724.CDS.554) and g.25724.CDS.852

107. L-methionine transport via ABC system
   ATP [cytosol] + Water [cytosol] + L-methionine [extracellular space] => ADP [cytosol] + proton [cytosol] + L-methionine [cytosol] + hydrogenphosphate [cytosol]
   Genes: unknown gene and (g.25724.CDS.554 or g.25724.CDS.884 or g.25724.CDS.658) and g.25724.CDS.852

108. Menaquinone Secretion/ Uptake (Menaquinone 8)
   Menaquinone 8 [cytosol] <=> Menaquinone 8 [extracellular space]

109. mannitol transport via PEP:Pyr PTS
   D-Mannitol [extracellular space] + Phosphoenolpyruvate [cytosol] => D-Mannitol 1-phosphate [cytosol] + pyruvate [cytosol]
   Genes: unknown gene and g.25724.CDS.102 and unknown gene and g.25724.CDS.22 and unknown gene

110. manganese transport in via proton symport
   proton [extracellular space] + Mn2+ [extracellular space] => proton [cytosol] + Mn2+ [cytosol]
   Genes: g.25724.CDS.989

111. Nicotinic acid transport by proton symport reversible
   proton [cytosol] + Nicotinate [cytosol] <=> proton [extracellular space] + Nicotinate [extracellular space]

112. Sodium Proton Antiporter (H:Na Is 1:1)
   proton [extracellular space] + Sodium [cytosol] <=> proton [cytosol] + Sodium [extracellular space]
   Genes: (g.25724.CDS.272 or g.25724.CDS.630 or g.25724.CDS.1461) or (unknown gene and (g.25724.CDS.272 or g.25724.CDS.1461 or g.25724.CDS.630))

113. Nicotinamide transport via ABC system
   ATP [cytosol] + Water [cytosol] + Nicotinamide [extracellular space] => ADP [cytosol] + proton [cytosol] + Nicotinamide [cytosol] + hydrogenphosphate [cytosol]

114. Transport of Ammonium ion
   Ammonium [extracellular space] <=> Ammonium [cytosol]
   Genes: g.25724.CDS.1455

115. nickel transport via ABC system, EC 3.6.3.24
   ATP [cytosol] + Water [cytosol] + nickel [extracellular space] => ADP [cytosol] + proton [cytosol] + nickel [cytosol] + hydrogenphosphate [cytosol]
   Genes: g.25724.CDS.617

116. NMN permease
   NMN [extracellular space] => NMN [cytosol]
   Genes: g.25724.CDS.1648

117. O2 Transport (Diffusion)
   O2 [extracellular space] <=> O2 [cytosol]
   Genes: unknown gene

118. Octadecanoate transport via proton symport
   proton [extracellular space] + octadecanoate (n-C18:0) [extracellular space] => proton [cytosol] + octadecanoate (n-C18:0) [cytosol]
   Genes: unknown gene

119. orntithine reversible transport in via proton symport
   proton [extracellular space] + Ornithine [extracellular space] <=> proton [cytosol] + Ornithine [cytosol]

120. Lead (Pb+2) ABC transporter
   ATP [cytosol] + Water [cytosol] + Lead [cytosol] => ADP [cytosol] + proton [cytosol] + Lead [extracellular space] + hydrogenphosphate [cytosol]
   Genes: g.25724.CDS.1292

121. L-phenylalanine reversible transport via proton symport
   proton [extracellular space] + L-phenylalanine [extracellular space] <=> proton [cytosol] + L-phenylalanine [cytosol]

122. phosphate transport via ABC system, EC 3.6.3.27
   ATP [cytosol] + Water [cytosol] + hydrogenphosphate [extracellular space] => ADP [cytosol] + proton [cytosol] + 2 hydrogenphosphate [cytosol]
   Genes: (g.25724.CDS.517 or g.25724.CDS.385) and g.25724.CDS.739 and (g.25724.CDS.874 or g.25724.CDS.256) and g.25724.CDS.657

123. Pantothenate sodium symporter
   Sodium [extracellular space] + (R)-Pantothenate [extracellular space] => Sodium [cytosol] + (R)-Pantothenate [cytosol]
   Genes: unknown gene

124. propionate transporter, irreversible
   propionate [cytosol] => propionate [extracellular space]

125. L-Proline Reversible Transport via Proton Symport
   proton [extracellular space] + L-proline [extracellular space] <=> proton [cytosol] + L-proline [cytosol]

126. Putrescine-ABC transport, EC 3.6.3.31
   ATP [cytosol] + Water [cytosol] + Putrescine [extracellular space] => ADP [cytosol] + proton [cytosol] + hydrogenphosphate [cytosol] + Putrescine [cytosol]
   Genes: unknown genes and g.25724.CDS.1539 and g.25724.CDS.1638 and g.25724.CDS.1202 and g.25724.CDS.1758 and unknown gene

127. Pyridoxamine transport via ECF transporter
   ATP [cytosol] + Water [cytosol] + Pyridoxamine [extracellular space] => ADP [cytosol] + proton [cytosol] + hydrogenphosphate [cytosol] + Pyridoxamine [cytosol]

128. Pyridoxine transport via ECF transporter
   ATP [cytosol] + Water [cytosol] + Pyridoxine [extracellular space] => ADP [cytosol] + proton [cytosol] + hydrogenphosphate [cytosol] + Pyridoxine [cytosol]

129. Pyridoxal transport via ECF transporter
   ATP [cytosol] + Water [cytosol] + Pyridoxal [extracellular space] => ADP [cytosol] + proton [cytosol] + hydrogenphosphate [cytosol] + Pyridoxal [cytosol]

130. Ubiquinone-8 uptake via ABC transporter
   ATP [cytosol] + Water [cytosol] + Ubiquinone-8 [extracellular space] => ADP [cytosol] + proton [cytosol] + hydrogenphosphate [cytosol] + Ubiquinone-8 [cytosol]

131. raffinose transport via ABC system (import)
   ATP [cytosol] + Water [cytosol] + Raffinose [extracellular space] => ADP [cytosol] + proton [cytosol] + hydrogenphosphate [cytosol] + Raffinose [cytosol]

132. riboflavin transport in via proton symport reversible
   proton [extracellular space] + Riboflavin [extracellular space] <=> proton [cytosol] + Riboflavin [cytosol]
   Genes: g.25724.CDS.1520

133. salicin transport via PEP:Pyr PTS
   Phosphoenolpyruvate [cytosol] + Salicin [extracellular space] => pyruvate [cytosol] + Salicin 6-phosphate [cytosol]
   Genes: g.25724.CDS.660 and g.25724.CDS.660 and g.25724.CDS.660 and g.25724.CDS.22 and g.25724.CDS.102

134. D sorbitol transport via PEPPyr PTS
   Phosphoenolpyruvate [cytosol] + D-glucitol [extracellular space] => pyruvate [cytosol] + D-Sorbitol 6-phosphate [cytosol]
   Genes: g.25724.CDS.102 and unknown gene and g.25724.CDS.22 and unknown genes

135. L-serine reversible transport via proton symport
   proton [extracellular space] + L-serine [extracellular space] <=> proton [cytosol] + L-serine [cytosol]
   Genes: g.25724.CDS.1394

136. Siroheme transport via ABC system
   ATP [cytosol] + Water [cytosol] + Siroheme [extracellular space] => ADP [cytosol] + proton [cytosol] + hydrogenphosphate [cytosol] + Siroheme [cytosol]

137. sulfate transport in via proton symport
   proton [extracellular space] + sulfate [extracellular space] <=> proton [cytosol] + sulfate [cytosol]
   Genes: unknown gene

138. spermidine transport via ABC system, EC 3.6.3.31
   ATP [cytosol] + Water [cytosol] + Spermidine [extracellular space] => ADP [cytosol] + proton [cytosol] + hydrogenphosphate [cytosol] + Spermidine [cytosol]
   Genes: unknown genes and g.25724.CDS.1539 and g.25724.CDS.1638 and g.25724.CDS.1202 and g.25724.CDS.1758 and unknown gene

139. stachyose transport via ABC system (import)
   ATP [cytosol] + Water [cytosol] + Stachyose [extracellular space] => ADP [cytosol] + proton [cytosol] + hydrogenphosphate [cytosol] + Stachyose [cytosol]

140. succinate transport via proton symport
   proton [extracellular space] + Succinate [extracellular space] <=> proton [cytosol] + Succinate [cytosol]

141. sucrose transport via PEP:Pyr PTS
   Phosphoenolpyruvate [cytosol] + Sucrose [extracellular space] => pyruvate [cytosol] + Sucrose 6-phosphate [cytosol]
   Genes: g.25724.CDS.22 and g.25724.CDS.522 and g.25724.CDS.522 and g.25724.CDS.102

142. Thymidine Transport in via Proton Symport Reversible
   proton [extracellular space] + Thymidine [extracellular space] <=> proton [cytosol] + Thymidine [cytosol]

143. thiamine transport via ABC system
   ATP [cytosol] + Water [cytosol] + Thiamin [extracellular space] => ADP [cytosol] + proton [cytosol] + hydrogenphosphate [cytosol] + Thiamin [cytosol]
   Genes: unknown gene and g.25724.CDS.832 and g.25724.CDS.886

144. L-threonine reversible transport via proton symport
   proton [extracellular space] + L-threonine [extracellular space] <=> proton [cytosol] + L-threonine [cytosol]

145. trehalose transport via PEP:Pyr PTS, EC 2.7.1.69
   Phosphoenolpyruvate [cytosol] + Trehalose [extracellular space] => pyruvate [cytosol] + alpha,alpha-Trehalose 6-phosphate [cytosol]
   Genes: g.25724.CDS.102 and g.25724.CDS.762 and g.25724.CDS.22 and g.25724.CDS.762

146. L-tryptophan reversible transport via proton symport
   proton [extracellular space] + L-tryptophan [extracellular space] <=> proton [cytosol] + L-tryptophan [cytosol]
   Genes: unknown gene

147. L-tyrosine reversible transport via proton symport
   proton [extracellular space] + L-tyrosine [extracellular space] <=> proton [cytosol] + L-tyrosine [cytosol]

148. uracil transport in via proton symport
   proton [extracellular space] + uracil [extracellular space] => proton [cytosol] + uracil [cytosol]
   Genes: g.25724.CDS.1051

149. Uridine Transport in via Proton Symport Reversible
   proton [extracellular space] + Uridine [extracellular space] <=> proton [cytosol] + Uridine [cytosol]

150. L-valine reversible transport via proton symport
   proton [extracellular space] + L-valine [extracellular space] <=> proton [cytosol] + L-valine [cytosol]
   Genes: unknown gene

151. D-xylose transport via ABC system
   ATP [cytosol] + Water [cytosol] + aldehydo-D-xylose [extracellular space] => ADP [cytosol] + proton [cytosol] + hydrogenphosphate [cytosol] + aldehydo-D-xylose [cytosol]

152. D-Xylose Reversible Transport
   aldehydo-D-xylose [extracellular space] <=> aldehydo-D-xylose [cytosol]
   Genes: g.25724.CDS.17 or (g.25724.CDS.1372 or g.25724.CDS.194 or g.25724.CDS.1362) or (g.25724.CDS.1610 and unknown gene)

153. Major Facilitator(MFS) TCDB:2.A.1.14.6
   Chloride [extracellular space] <=> Chloride [cytosol]
   Genes: g.25724.CDS.851

154. Copper transport via ABC system, EC 3.6.3.4
   ATP [cytosol] + Cu2+ [extracellular space] + Water [cytosol] => ADP [cytosol] + Cu2+ [cytosol] + proton [cytosol] + hydrogenphosphate [cytosol]
   Genes: g.25724.CDS.1292

155. Copper export via ATPase, EC 3.6.3, 3.6.3.4
   ATP [cytosol] + Cu2+ [cytosol] + Water [cytosol] => ADP [cytosol] + Cu2+ [extracellular space] + proton [cytosol] + hydrogenphosphate [cytosol]
   Genes: g.25724.CDS.1292

156. magnesium transport via ABC system, EC 3.6.3.2
   ATP [cytosol] + Water [cytosol] + magnesium [extracellular space] => ADP [cytosol] + proton [cytosol] + magnesium [cytosol] + hydrogenphosphate [cytosol]
   Genes: unknown gene

157. magnesium transport in/out via permease (no H+)
   magnesium [cytosol] <=> magnesium [extracellular space]
   Genes: g.25724.CDS.200 or g.25724.CDS.1037

Genes: g.25724.CDS.22, g.25724.CDS.102, g.25724.CDS.49, g.25724.CDS.648, g.25724.CDS.88, g.25724.CDS.826, g.25724.CDS.836, g.25724.CDS.660, g.25724.CDS.1609, g.25724.CDS.17, g.25724.CDS.491, g.25724.CDS.675, g.25724.CDS.872, g.25724.CDS.911, g.25724.CDS.1292, g.25724.CDS.1770, g.25724.CDS.1673, g.25724.CDS.306, g.25724.CDS.1084, g.25724.CDS.965, g.25724.CDS.828, g.25724.CDS.414, g.25724.CDS.1182, g.25724.CDS.1037, g.25724.CDS.1394, g.25724.CDS.842, g.25724.CDS.1252, g.25724.CDS.1432, g.25724.CDS.822, g.25724.CDS.990, g.25724.CDS.316, g.25724.CDS.173, g.25724.CDS.1472, g.25724.CDS.1788, g.25724.CDS.23, g.25724.CDS.1706, g.25724.CDS.1651, g.25724.CDS.1132, g.25724.CDS.374, g.25724.CDS.156, g.25724.CDS.1733, g.25724.CDS.1125, g.25724.CDS.1085, g.25724.CDS.1755, g.25724.CDS.53, g.25724.CDS.164, g.25724.CDS.291, g.25724.CDS.852, g.25724.CDS.554, g.25724.CDS.658, g.25724.CDS.884, g.25724.CDS.1634, g.25724.CDS.420, g.25724.CDS.200, g.25724.CDS.989, g.25724.CDS.272, g.25724.CDS.630, g.25724.CDS.1461, g.25724.CDS.1455, g.25724.CDS.617, g.25724.CDS.1648, g.25724.CDS.517, g.25724.CDS.385, g.25724.CDS.739, g.25724.CDS.874, g.25724.CDS.256, g.25724.CDS.657, g.25724.CDS.1539, g.25724.CDS.1638, g.25724.CDS.1202, g.25724.CDS.1758, g.25724.CDS.1520, g.25724.CDS.522, g.25724.CDS.832, g.25724.CDS.886, g.25724.CDS.762, g.25724.CDS.1051, g.25724.CDS.1372, g.25724.CDS.194, g.25724.CDS.1362, g.25724.CDS.1610, g.25724.CDS.760, g.25724.CDS.165, g.25724.CDS.653, g.25724.CDS.129, g.25724.CDS.79, g.25724.CDS.82, g.25724.CDS.851

Subsystem: Transport, extracellular